Fatty Acid Metabolism in an organism or community that the file does not name
Subsystem of H. lacustris strain nies (asaldivar93/haematococcus_lacustris), a genome-scale metabolic model of an organism or community that the file does not name. It holds 19 reactions and 7 genes.
The model file names no subsystems; reactions are grouped by the subsystem or pathway that their identifiers have in BiGG, VMH, KEGG or MetaCyc, so a group may be only a fragment of its pathway.

- H2O + (9Z,12Z)-octadecadienoyl-CoA => CoA + H+ + (9Z,12Z)-octadecadienoate in the cytoplasm. linoleoyl-CoA hydrolase (18:2(9Z,12Z)) (EC 3.1.2.-, 3.1.2.2, 3.1.2.20), encoded by KAJ9505000.1.
- FAD + hexadecanoyl-CoA => (2E)-hexadecenoyl-CoA + FADH2 in the glyoxysome. Palmitoyl-CoA:oxygen 2-oxidoreductase (EC 1.3.3.6, 1.3.8.7, 1.3.8.8, 1.3.8.9, 1.3.99.-, 1.3.99.13, 1.3.99.3), encoded by KAJ9508906.1.
- ATP + Coniferonic acid (18:4(5Z,9Z,12Z,15Z)) + CoA => AMP + Coniferonyl-coa + H+ + diphosphate in the cytoplasm. Coniferonic acid:CoA ligase (AMP-forming), encoded by KAJ9507654.1.
- tetradecanoyl-CoA + FAD => (2E)-tetradecenoyl-CoA + FADH2 in the glyoxysome. Tetradecanoyl-CoA:(acceptor) 2,3-oxidoreductase (EC 1.3.3.6, 1.3.8.7, 1.3.8.8, 1.3.8.9, 1.3.99.-, 1.3.99.13, 1.3.99.3), encoded by KAJ9508906.1.
- ATP + CoA + Pinolenic acid (18:3(5Z,9Z,12Z)) => AMP + Pinolenyl-coa + diphosphate in the cytoplasm. Pinolenic acid:CoA ligase (AMP-forming), encoded by KAJ9524279.1.
- dodecanoyl-CoA + FAD => (2E)-dodecenoyl-CoA + FADH2 in the glyoxysome. Lauroyl-CoA:(acceptor) 2,3-oxidoreductase (EC 1.3.3.6, 1.3.8.7, 1.3.8.8, 1.3.99.-, 1.3.99.13, 1.3.99.3), encoded by KAJ9508906.1.
- Acyl-carrier protein + ATP + (9Z)-octadecenoate => AMP + H+ + Cis-octadec-9-enoyl-[acyl-carrier protein] ((9Z)-n-C18:1) + diphosphate in the chloroplast. long-chain-fatty-acid-[acyl-carrier-protein] ligase (18:1(9Z)), encoded by KAJ9524279.1.
- octanoyl-CoA + FAD => (2E)-octenoyl-CoA + FADH2 in the glyoxysome. Octanoyl-CoA:oxygen 2-oxidoreductase (EC 1.3.3.6, 1.3.8.7, 1.3.8.8, 1.3.99.-, 1.3.99.13, 1.3.99.3), encoded by KAJ9508906.1.
- 3-oxohexanoyl-CoA + CoA <=> acetyl-CoA + butanoyl-CoA in the glyoxysome. butanoyl-CoA:acetyl-CoA C-butanoyltransferase (EC 2.3.1.16, 2.3.1.9), encoded by KAJ9520193.1.
- 3-oxooctanoyl-CoA + CoA <=> hexanoyl-CoA + acetyl-CoA in the glyoxysome. Hexanoyl-CoA:acetyl-CoA C-acyltransferase (EC 2.3.1.16, 2.3.1.9), encoded by KAJ9520193.1.
- FAD + hexanoyl-CoA => (2E)-hexenoyl-CoA + FADH2 in the glyoxysome. Hexanoyl-CoA:(acceptor) 2,3-oxidoreductase (EC 1.3.3.6, 1.3.8.1, 1.3.8.4, 1.3.8.5, 1.3.8.7, 1.3.99.-, 1.3.99.13, 1.3.99.3), encoded by KAJ9508906.1.
- butanoyl-CoA + FAD => (2E)-butenoyl-CoA + FADH2 in the glyoxysome. Butanoyl-CoA:oxygen 2-oxidoreductase (EC 1.3.3.6, 1.3.8.1, 1.3.8.7, 1.3.99.-, 1.3.99.2, 1.3.99.3), encoded by KAJ9508906.1.
- decanoyl-CoA + FAD => (2E)-decenoyl-CoA + FADH2 in the glyoxysome. Decanoyl-CoA:(acceptor) 2,3-oxidoreductase (EC 1.3.3.6, 1.3.8.7, 1.3.8.8, 1.3.99.-, 1.3.99.13, 1.3.99.3), encoded by KAJ9508906.1.
- reduced cytochrome P450 + (9Z,12Z)-octadecadienoate + O2 => oxidized cytochrome P450 + Omega hydroxy linoleate (18:2(9Z,12Z)) + H2O in the chloroplast. fatty acid omega-hydroxylase (18:2(9Z,12Z)), encoded by KAJ9527253.1.
- oxidized cytochrome P450 + H+ + NADPH <=> reduced cytochrome P450 + NADP(+) in the chloroplast. cytochrome P-450 reductase, chloroplast (EC 1.6.2.4), encoded by KAJ9504842.1.
- reduced cytochrome P450 + O2 + (9Z)-octadecenoate => Omega hydroxy octadecenoate (18:1(9Z)) + oxidized cytochrome P450 + H2O in the chloroplast. fatty acid omega-hydroxylase (18:1(9Z)), encoded by KAJ9527253.1.
- dodecanoate + reduced cytochrome P450 + O2 => 12-hydroxydodecanoate + oxidized cytochrome P450 + H2O in the chloroplast. fatty acid omega-hydroxylase (12:0), encoded by KAJ9527253.1.
- reduced cytochrome P450 + hexadecanoate + O2 => 16-hydroxyhexadecanoate + oxidized cytochrome P450 + H2O in the chloroplast. fatty acid omega-hydroxylase (16:0), encoded by KAJ9527253.1.
- reduced cytochrome P450 + O2 + tetradecanoate => oxidized cytochrome P450 + H2O + 14-hydroxytetradecanoate in the chloroplast. fatty acid omega-hydroxylase (14:0), encoded by KAJ9527253.1.

Genes: KAJ9527253.1, KAJ9505000.1, KAJ9508906.1, KAJ9507654.1, KAJ9504842.1, KAJ9524279.1, KAJ9520193.1